Reactions with no subsystem in Carnobacterium maltaromaticum (part 1 of 3)
Subsystem of Carnobacterium_maltaromaticum_S47_bc42__testmultiplegenomes.RAST.fbamodel (TheMEMOLab/SalmonMicrobialGenomeAtlas_SMGA), a genome-scale metabolic model of Carnobacterium maltaromaticum. It holds 267 reactions and 305 genes.

1. quinone reductase, EC 1.6.5.2, 1.6.5.3
   NADH + H+ + 2-Demethylmenaquinone 8 → NAD + 2-Demethylmenaquinol 8  (cytosol_0)
   Genes: Carnobacterium_maltaromaticum_S47_bc42__testmultiplegenomes.RAST.CDS.1079 or Carnobacterium_maltaromaticum_S47_bc42__testmultiplegenomes.RAST.CDS.891 or Carnobacterium_maltaromaticum_S47_bc42__testmultiplegenomes.RAST.CDS.1902 or Carnobacterium_maltaromaticum_S47_bc42__testmultiplegenomes.RAST.CDS.1901 or Carnobacterium_maltaromaticum_S47_bc42__testmultiplegenomes.RAST.CDS.2708

2. lactate oxidation, EC 1.1.2.3
   L-Lactate + Ubiquinone-8 → Pyruvate + Ubiquinol-8  (cytosol_0)
   Genes: Carnobacterium_maltaromaticum_S47_bc42__testmultiplegenomes.RAST.CDS.741 or Carnobacterium_maltaromaticum_S47_bc42__testmultiplegenomes.RAST.CDS.923 or Carnobacterium_maltaromaticum_S47_bc42__testmultiplegenomes.RAST.CDS.554 or Carnobacterium_maltaromaticum_S47_bc42__testmultiplegenomes.RAST.CDS.1596 or Carnobacterium_maltaromaticum_S47_bc42__testmultiplegenomes.RAST.CDS.924 or Carnobacterium_maltaromaticum_S47_bc42__testmultiplegenomes.RAST.CDS.555 or Carnobacterium_maltaromaticum_S47_bc42__testmultiplegenomes.RAST.CDS.740 or Carnobacterium_maltaromaticum_S47_bc42__testmultiplegenomes.RAST.CDS.1595

3. UTP pyruvate 2 O phosphotransferase, EC 2.7.1.40
   Pyruvate + UTP → UDP + Phosphoenolpyruvate + H+  (cytosol_0)
   Genes: Carnobacterium_maltaromaticum_S47_bc42__testmultiplegenomes.RAST.CDS.1765

4. CTP pyruvate 2 O phosphotransferase, EC 2.7.1.40
   Pyruvate + CTP → Phosphoenolpyruvate + H+ + CDP  (cytosol_0)
   Genes: Carnobacterium_maltaromaticum_S47_bc42__testmultiplegenomes.RAST.CDS.1765

5. 3 deoxy D manno octulosonate D arabinose lyase pyruvate forming, EC 4.1.2.23
   Pyruvate + D-Arabinose → KDO  (cytosol_0)
   Genes: unknown gene

6. pyruvate ferredoxin oxidoreductase, EC 1.2.7.1
   CO2 + Acetyl-CoA + H+ + Reducedferredoxin → CoA + Pyruvate + Oxidizedferredoxin  (cytosol_0)
   Genes: Carnobacterium_maltaromaticum_S47_bc42__testmultiplegenomes.RAST.CDS.3514 or Carnobacterium_maltaromaticum_S47_bc42__testmultiplegenomes.RAST.CDS.3515 or Carnobacterium_maltaromaticum_S47_bc42__testmultiplegenomes.RAST.CDS.3513

7. hydrogen ferredoxin oxidoreductase, EC 1.12.7.2, 1.12.99.-
   2 H+ + 2 Reducedferredoxin ⇌ 2 Oxidizedferredoxin + H2  (cytosol_0)
   Genes: (Carnobacterium_maltaromaticum_S47_bc42__testmultiplegenomes.RAST.CDS.1017 or Carnobacterium_maltaromaticum_S47_bc42__testmultiplegenomes.RAST.CDS.1016) or Carnobacterium_maltaromaticum_S47_bc42__testmultiplegenomes.RAST.CDS.1986 or (Carnobacterium_maltaromaticum_S47_bc42__testmultiplegenomes.RAST.CDS.1976 or Carnobacterium_maltaromaticum_S47_bc42__testmultiplegenomes.RAST.CDS.1975) or Carnobacterium_maltaromaticum_S47_bc42__testmultiplegenomes.RAST.CDS.1977

8. Dihydrolipoamide:NAD+ oxidoreductase, EC 1.8.1.4
   NAD + Dihydrolipoamide ⇌ NADH + H+ + Lipoamide  (cytosol_0)
   Genes: Carnobacterium_maltaromaticum_S47_bc42__testmultiplegenomes.RAST.CDS.1594 or Carnobacterium_maltaromaticum_S47_bc42__testmultiplegenomes.RAST.CDS.1593

9. FACOAL160(ISO), EC 6.2.1.3
   ATP + CoA + fa6 → PPi + AMP + fa6coa  (cytosol_0)
   Genes: Carnobacterium_maltaromaticum_S47_bc42__testmultiplegenomes.RAST.CDS.195

10. isohexadecanoyl-lipoteichoic acid synthesis (n=24), linked, unsubstituted, EC 2.7.8.12
   24 CDPglycerol + Diglucosyl-1,2 diisohexadecanoylglycerol ⇌ 24 CMP + 24 H+ + Isohexadecanoyllipoteichoic acid (n=24), linked, unsubstituted  (cytosol_0)
   Genes: Carnobacterium_maltaromaticum_S47_bc42__testmultiplegenomes.RAST.CDS.909

11. isohexadecanoyl-lipoteichoic acid synthesis (n=24), unlinked, D-alanine substituted
   24 ATP + 24 D-Alanine + Isohexadecanoyllipoteichoic acid (n=24), linked, unsubstituted → 24 PPi + 24 AMP + 48 H+ + Isohexadecanoyllipoteichoic acid (n=24), linked, D-alanine substituted  (cytosol_0)
   Genes: Carnobacterium_maltaromaticum_S47_bc42__testmultiplegenomes.RAST.CDS.2540 or Carnobacterium_maltaromaticum_S47_bc42__testmultiplegenomes.RAST.CDS.2541

12. isohexadecanoyl-lipoteichoic acid synthesis (n=24), linked, glucose substituted, EC 2.4.1.52
   24 UDP-glucose + Isohexadecanoyllipoteichoic acid (n=24), linked, unsubstituted ⇌ 24 UDP + Isohexadecanoyllipoteichoic acid (n=24), linked, glucose substituted  (cytosol_0)
   Genes: Carnobacterium_maltaromaticum_S47_bc42__testmultiplegenomes.RAST.CDS.19

13. isohexadecanoyl-lipoteichoic acid synthesis (n=24), linked, N-acetylglucosamine substituted, EC 2.7.8.-
   24 UDP-N-acetylglucosamine + Isohexadecanoyllipoteichoic acid (n=24), linked, unsubstituted ⇌ 24 UDP + Isohexadecanoyllipoteichoic acid (n=24), linked, N-acetyl-D-glucosamine  (cytosol_0)
   Genes: Carnobacterium_maltaromaticum_S47_bc42__testmultiplegenomes.RAST.CDS.3086

14. Acyl carrier protein acetyltransferase
   CoA + Myristoyl-ACP ⇌ Myristoyl-CoA + ACP  (cytosol_0)
   Genes: Carnobacterium_maltaromaticum_S47_bc42__testmultiplegenomes.RAST.CDS.2341 or Carnobacterium_maltaromaticum_S47_bc42__testmultiplegenomes.RAST.CDS.2342 or Carnobacterium_maltaromaticum_S47_bc42__testmultiplegenomes.RAST.CDS.2340

15. stearyl-ACP:[acyl-carrier-protein] transferase, EC 2.3.1.3
   CoA + H+ + Octodecanoyl-ACP ⇌ strcoa + ACP  (cytosol_0)
   Genes: (Carnobacterium_maltaromaticum_S47_bc42__testmultiplegenomes.RAST.CDS.2342 or Carnobacterium_maltaromaticum_S47_bc42__testmultiplegenomes.RAST.CDS.2340 or Carnobacterium_maltaromaticum_S47_bc42__testmultiplegenomes.RAST.CDS.2341) or Carnobacterium_maltaromaticum_S47_bc42__testmultiplegenomes.RAST.CDS.588

16. acyl-[acyl-carrier-protein] synthetase  (n-C16:1), EC 6.2.1.20
   ATP + ACP + hexadecenoate → PPi + AMP + 2 H+ + Hexadecenoyl-ACP  (cytosol_0)
   Genes: Carnobacterium_maltaromaticum_S47_bc42__testmultiplegenomes.RAST.CDS.1725 or Carnobacterium_maltaromaticum_S47_bc42__testmultiplegenomes.RAST.CDS.2344

17. laurate acyl carrier protein ligase, EC 6.2.1.20
   ATP + ddca + ACP → PPi + AMP + H+ + Dodecanoyl-ACP  (cytosol_0)
   Genes: Carnobacterium_maltaromaticum_S47_bc42__testmultiplegenomes.RAST.CDS.1725 or Carnobacterium_maltaromaticum_S47_bc42__testmultiplegenomes.RAST.CDS.2344

18. glycerol-3-phosphate acyltransferase (C12:0), EC 2.3.1.15
   Glycerol-3-phosphate + Dodecanoyl-ACP → ACP + 1-dodecanoyl-sn-glycerol 3-phosphate  (cytosol_0)
   Genes: Carnobacterium_maltaromaticum_S47_bc42__testmultiplegenomes.RAST.CDS.1725 or Carnobacterium_maltaromaticum_S47_bc42__testmultiplegenomes.RAST.CDS.2344

19. acyl-[acyl-carrier-protein] synthetase  (n-C14:1), EC 6.2.1.20
   ATP + ACP + tetradecenoate → PPi + AMP + 2 H+ + Tetradecenoyl-ACP  (cytosol_0)
   Genes: Carnobacterium_maltaromaticum_S47_bc42__testmultiplegenomes.RAST.CDS.1725 or Carnobacterium_maltaromaticum_S47_bc42__testmultiplegenomes.RAST.CDS.2344

20. glycerol-3-phosphate acyltransferase (C14:1), EC 2.3.1.15
   2 H+ + Glycerol-3-phosphate + Tetradecenoyl-ACP → ACP + 1-tetradec-7-enoyl-sn-glycerol 3-phosphate  (cytosol_0)
   Genes: Carnobacterium_maltaromaticum_S47_bc42__testmultiplegenomes.RAST.CDS.2344 or Carnobacterium_maltaromaticum_S47_bc42__testmultiplegenomes.RAST.CDS.1725

21. GramNegativeBiomass auto biomass
   0.211073 L-Threonine + 0.0311453 phosphatidylethanolamine dioctadecanoyl + 0.00280616 Pyridoxal phosphate + 0.00280616 Cl- + 0.0210225 dATP + 0.0908319 UTP + 0.0841036 CTP + 0.00280616 Heme + 0.200831 L-Aspartate + 0.0761465 L-Cysteine + 0.00280616 Spermidine + 0.00280616 K+ + 0.0250106 Bactoprenyl diphosphate + 0.00280616 S-Adenosyl-L-methionine + 0.00280616 Zn2+ + 0.00280616 2-Demethylmenaquinone 8 + 0.200831 L-Asparagine + 0.00280616 Mn2+ + 40.1102 ATP + 0.0250106 Peptidoglycan polymer (n subunits) + 0.246697 L-Arginine + 0.00280616 NADP + 0.00280616 Menaquinone 8 + 0.00280616 fe3 + 0.154519 L-Phenylalanine + 0.127801 L-Methionine + 0.0311453 Stearoylcardiolipin (B. subtilis) + 0.219088 L-Glutamine + 0.0792636 L-Histidine + 0.352233 L-Valine + 0.00280616 Ca2+ + 0.179456 L-Serine + 0.0250106 core oligosaccharide lipid A + 0.00280616 CoA + 0.0472019 L-Tryptophan + 0.00280616 TPP + 0.00280616 10-Formyltetrahydrofolate + 0.0311453 Phosphatidylglycerol dioctadecanoyl + 0.00280616 Co2+ + 0.427934 L-Alanine + 0.00280616 UDP-N-acetylglucosamine + 0.184355 L-Proline + 0.00280616 FMN + 0.135407 GTP + 0.00280616 Siroheme + 0.00280616 Fe2+ + 0.241799 L-Isoleucine + 0.375389 L-Leucine + 0.00280616 FAD + 0.00280616 GSH + 0.00280616 BIOT + RNA transcription + 0.00280616 5-Methyltetrahydrofolate + 0.00280616 Cu2+ + 0.00280616 Calomide + 0.00280616 Mg + 0.00280616 Sulfate + 0.011024 dGTP + 0.0210225 TTP + 0.00280616 Putrescine + 0.00280616 Riboflavin + 0.00280616 NAD + 0.50987 Glycine + DNA replication + 0.120677 L-Tyrosine + 0.219088 L-Glutamate + 35.5403 H2O + Protein biosynthesis + 0.00280616 ACP + 0.011024 dCTP + 0.00280616 Tetrahydrofolate + 0.285438 L-Lysine + 0.00280616 Ubiquinone-8 → 0.00280616 Dimethylbenzimidazole + 0.484611 PPi + 0.00280616 Cobinamide + 40 H+ + 0.00280616 apo-ACP + 39.9972 Phosphate + 0.0250106 Peptidoglycan polymer (n-1 subunits) + 40 ADP + Biomass  (cytosol_0)

22. Peptidoglycan subunit synthesis
   Undecaprenyl-diphospho-N-acetylmuramoyl--N-acetylglucosamine-L-ala-D-glu-meso-2-6-diaminopimeloyl-D-ala-D-ala + Peptidoglycan polymer (n-1 subunits) ⇌ Bactoprenyl diphosphate + Peptidoglycan polymer (n subunits)  (cytosol_0)
   Genes: Carnobacterium_maltaromaticum_S47_bc42__testmultiplegenomes.RAST.CDS.2518 or Carnobacterium_maltaromaticum_S47_bc42__testmultiplegenomes.RAST.CDS.1819 or Carnobacterium_maltaromaticum_S47_bc42__testmultiplegenomes.RAST.CDS.1818 or Carnobacterium_maltaromaticum_S47_bc42__testmultiplegenomes.RAST.CDS.2517 or Carnobacterium_maltaromaticum_S47_bc42__testmultiplegenomes.RAST.CDS.1303 or Carnobacterium_maltaromaticum_S47_bc42__testmultiplegenomes.RAST.CDS.1304 or Carnobacterium_maltaromaticum_S47_bc42__testmultiplegenomes.RAST.CDS.1305 or Carnobacterium_maltaromaticum_S47_bc42__testmultiplegenomes.RAST.CDS.1820

23. Lysophospholipase L1 (2-acylglycerophosphotidate, n-C14:1) (periplasm), EC 3.1.1.5
   H2O + 1-tetradec-7-enoyl-sn-glycerol 3-phosphate → 2 H+ + Glycerol-3-phosphate + tetradecenoate  (cytosol_0)
   Genes: Carnobacterium_maltaromaticum_S47_bc42__testmultiplegenomes.RAST.CDS.102

24. glycerol-3-phosphate dehydrogenase (menaquinone-8), EC 1.1.99.5
   Glycerol-3-phosphate + Menaquinone 8 → Glycerone-phosphate + Menaquinol 8  (cytosol_0)
   Genes: Carnobacterium_maltaromaticum_S47_bc42__testmultiplegenomes.RAST.CDS.1246

25. nitrite Reductase (Menaquinole-8, periplasm)
   3 Menaquinol 8 + Nitrite + 2 H+ → 2 H2O + 3 Menaquinone 8 + NH3  (cytosol_0)
   Genes: unknown gene

26. NADH dehydrogenase (menaquinone-8 & 0 protons), EC 1.6.5.3
   NADH + H+ + Menaquinone 8 → NAD + Menaquinol 8  (cytosol_0)
   Genes: Carnobacterium_maltaromaticum_S47_bc42__testmultiplegenomes.RAST.CDS.1901 or Carnobacterium_maltaromaticum_S47_bc42__testmultiplegenomes.RAST.CDS.2708 or Carnobacterium_maltaromaticum_S47_bc42__testmultiplegenomes.RAST.CDS.1902 or Carnobacterium_maltaromaticum_S47_bc42__testmultiplegenomes.RAST.CDS.891 or Carnobacterium_maltaromaticum_S47_bc42__testmultiplegenomes.RAST.CDS.1079

27. L-Lactate dehydrogenase (menaquinone), EC 1.1.2.3
   L-Lactate + Menaquinone 8 → Pyruvate + Menaquinol 8  (cytosol_0)
   Genes: Carnobacterium_maltaromaticum_S47_bc42__testmultiplegenomes.RAST.CDS.923 or Carnobacterium_maltaromaticum_S47_bc42__testmultiplegenomes.RAST.CDS.741 or Carnobacterium_maltaromaticum_S47_bc42__testmultiplegenomes.RAST.CDS.1595 or Carnobacterium_maltaromaticum_S47_bc42__testmultiplegenomes.RAST.CDS.555 or Carnobacterium_maltaromaticum_S47_bc42__testmultiplegenomes.RAST.CDS.740 or Carnobacterium_maltaromaticum_S47_bc42__testmultiplegenomes.RAST.CDS.1596 or Carnobacterium_maltaromaticum_S47_bc42__testmultiplegenomes.RAST.CDS.554 or Carnobacterium_maltaromaticum_S47_bc42__testmultiplegenomes.RAST.CDS.924

28. isopentadecanoyl-CDPdiacylglycerol:sn-glycerol-3-phosphate 3-phosphatidyltransferase, EC 2.7.8.5
   Glycerol-3-phosphate + CDP-1,2-diisopentadecanoylglycerol ⇌ CMP + Diisopentadecanoylphosphatidylglycerophosphate  (cytosol_0)
   Genes: Carnobacterium_maltaromaticum_S47_bc42__testmultiplegenomes.RAST.CDS.2439

29. Lysophospholipase L2 (2-acylglycerophosphotidate, n-C12:0), EC 3.1.1.5
   H2O + 2-dodecanoyl-sn-glycerol 3-phosphate ⇌ 2 H+ + Glycerol-3-phosphate + ddca  (cytosol_0)
   Genes: Carnobacterium_maltaromaticum_S47_bc42__testmultiplegenomes.RAST.CDS.102

30. Lysophospholipase L1 (2-acylglycerophosphotidate, n-C12:0) (periplasm), EC 3.1.1.5
   H2O + 1-dodecanoyl-sn-glycerol 3-phosphate ⇌ H+ + Glycerol-3-phosphate + ddca  (cytosol_0)
   Genes: Carnobacterium_maltaromaticum_S47_bc42__testmultiplegenomes.RAST.CDS.102

31. Lysophospholipase L2 (2-acylglycerophosphotidate, n-C18:1), EC 3.1.1.5
   H2O + 2-octadec-11-enoyl-sn-glycerol 3-phosphate ⇌ 2 H+ + Glycerol-3-phosphate + octadecenoate  (cytosol_0)
   Genes: Carnobacterium_maltaromaticum_S47_bc42__testmultiplegenomes.RAST.CDS.102

32. Lysophospholipase L1 (2-acylglycerophosphotidate, n-C18:1) (periplasm), EC 3.1.1.5
   H2O + 1-octadec-11-enoyl-sn-glycerol 3-phosphate ⇌ 2 H+ + Glycerol-3-phosphate + octadecenoate  (cytosol_0)
   Genes: Carnobacterium_maltaromaticum_S47_bc42__testmultiplegenomes.RAST.CDS.102

33. anteisopentadecanoyl-CDPdiacylglycerol:sn-glycerol-3-phosphate 3-phosphatidyltransferase, EC 2.7.8.5
   Glycerol-3-phosphate + CDP-1,2-dianteisopentadecanoylglycerol ⇌ CMP + Dianteisopentadecanoylphosphatidylglycerophosphate  (cytosol_0)
   Genes: Carnobacterium_maltaromaticum_S47_bc42__testmultiplegenomes.RAST.CDS.2439

34. Lysophospholipase L1 (2-acylglycerophosphotidate, n-C16:0) (periplasm), EC 3.1.1.5
   H2O + 1-hexadecanoyl-sn-glycerol 3-phosphate ⇌ 2 H+ + Glycerol-3-phosphate + Palmitate  (cytosol_0)
   Genes: Carnobacterium_maltaromaticum_S47_bc42__testmultiplegenomes.RAST.CDS.102

35. Phosphatidylglycerol synthase (n-C16:0), EC 2.7.8.5
   Glycerol-3-phosphate + CDP-1,2-dihexadecanoylglycerol ⇌ CMP + Phosphatidylglycerophosphate dihexadecanoyl  (cytosol_0)
   Genes: Carnobacterium_maltaromaticum_S47_bc42__testmultiplegenomes.RAST.CDS.2439

36. Phosphatidylglycerol synthase (n-C18:1), EC 2.7.8.5
   Glycerol-3-phosphate + CDP-1,2-dioctadec-11-enoylglycerol ⇌ CMP + Phosphatidylglycerophosphate dioctadec-11-enoyl  (cytosol_0)
   Genes: Carnobacterium_maltaromaticum_S47_bc42__testmultiplegenomes.RAST.CDS.2439

37. Lysophospholipase L2 (2-acylglycerophosphotidate, n-C18:0), EC 3.1.1.5
   H2O + 2-octadecanoyl-sn-glycerol 3-phosphate ⇌ 2 H+ + Glycerol-3-phosphate + ocdca  (cytosol_0)
   Genes: Carnobacterium_maltaromaticum_S47_bc42__testmultiplegenomes.RAST.CDS.102

38. Lysophospholipase L1 (2-acylglycerophosphotidate, n-C18:0) (periplasm), EC 3.1.1.5
   H2O + 1-octadecanoyl-sn-glycerol 3-phosphate ⇌ H+ + Glycerol-3-phosphate + ocdca  (cytosol_0)
   Genes: Carnobacterium_maltaromaticum_S47_bc42__testmultiplegenomes.RAST.CDS.102

39. isohexadecanoyl-CDPdiacylglycerol:sn-glycerol-3-phosphate 3-phosphatidyltransferase, EC 2.7.8.5
   Glycerol-3-phosphate + CDP-1,2-diisohexadecanoylglycerol ⇌ CMP + Diisohexadecanoylphosphatidylglycerophosphate  (cytosol_0)
   Genes: Carnobacterium_maltaromaticum_S47_bc42__testmultiplegenomes.RAST.CDS.2439

40. Lysophospholipase L2 (2-acylglycerophosphotidate, n-C16:1), EC 3.1.1.5
   H2O + 2-hexadec-9-enoyl-sn-glycerol 3-phosphate ⇌ 2 H+ + Glycerol-3-phosphate + hexadecenoate  (cytosol_0)
   Genes: Carnobacterium_maltaromaticum_S47_bc42__testmultiplegenomes.RAST.CDS.102

41. Phosphatidylglycerol synthase (n-C18:0), EC 2.7.8.5
   Glycerol-3-phosphate + CDP-1,2-dioctadecanoylglycerol ⇌ CMP + Phosphatidylglycerophosphate dioctadecanoyl  (cytosol_0)
   Genes: Carnobacterium_maltaromaticum_S47_bc42__testmultiplegenomes.RAST.CDS.2439

42. phosphatidylglycerol phosphate phosphatase (n-C18:0), EC 3.1.3.27
   H2O + Phosphatidylglycerophosphate dioctadecanoyl → Phosphate + Phosphatidylglycerol dioctadecanoyl + H+  (cytosol_0)
   Genes: unknown gene

43. stearoyl-cardiolipin synthase
   2 Phosphatidylglycerol dioctadecanoyl → Stearoylcardiolipin (B. subtilis) + Glycerol  (cytosol_0)
   Genes: unknown gene

44. Lysophospholipase L2 (2-acylglycerophosphotidate, n-C16:0), EC 3.1.1.5
   H2O + 2-hexadecanoyl-sn-glycerol 3-phosphate ⇌ 2 H+ + Glycerol-3-phosphate + Palmitate  (cytosol_0)
   Genes: Carnobacterium_maltaromaticum_S47_bc42__testmultiplegenomes.RAST.CDS.102

45. Phosphatidylglycerol synthase (n-C14:1), EC 2.7.8.5
   Glycerol-3-phosphate + CDP-1,2-ditetradec-7-enoylglycerol ⇌ CMP + Phosphatidylglycerophosphate ditetradec-7-enoyl  (cytosol_0)
   Genes: Carnobacterium_maltaromaticum_S47_bc42__testmultiplegenomes.RAST.CDS.2439

46. Lysophospholipase L2 (2-acylglycerophosphotidate, n-C14:0), EC 3.1.1.5
   H2O + 2-tetradecanoyl-sn-glycerol 3-phosphate ⇌ 2 H+ + Glycerol-3-phosphate + Myristic acid  (cytosol_0)
   Genes: Carnobacterium_maltaromaticum_S47_bc42__testmultiplegenomes.RAST.CDS.102

47. Glycerophosphodiester phosphodiesterase (Glycerophosphoserine), EC 3.1.4.46
   H2O + Glycerophosphoserine ⇌ L-Serine + H+ + Glycerol-3-phosphate  (cytosol_0)
   Genes: Carnobacterium_maltaromaticum_S47_bc42__testmultiplegenomes.RAST.CDS.3569 or Carnobacterium_maltaromaticum_S47_bc42__testmultiplegenomes.RAST.CDS.2363 or Carnobacterium_maltaromaticum_S47_bc42__testmultiplegenomes.RAST.CDS.3571 or Carnobacterium_maltaromaticum_S47_bc42__testmultiplegenomes.RAST.CDS.785 or Carnobacterium_maltaromaticum_S47_bc42__testmultiplegenomes.RAST.CDS.1955 or Carnobacterium_maltaromaticum_S47_bc42__testmultiplegenomes.RAST.CDS.3570 or Carnobacterium_maltaromaticum_S47_bc42__testmultiplegenomes.RAST.CDS.784 or Carnobacterium_maltaromaticum_S47_bc42__testmultiplegenomes.RAST.CDS.2364

48. L-Serine hydro-lyase (adding homocysteine), EC 4.2.1.22
   L-Serine + Homocysteine ⇌ H2O + Cystathionine  (cytosol_0)
   Genes: Carnobacterium_maltaromaticum_S47_bc42__testmultiplegenomes.RAST.CDS.85

49. Cystathionine L-homocysteine-lyase (deaminating), EC 4.4.1.8
   H2O + Cystathionine → NH3 + Pyruvate + Homocysteine  (cytosol_0)
   Genes: Carnobacterium_maltaromaticum_S47_bc42__testmultiplegenomes.RAST.CDS.1219

50. Phosphatidylserine syntase (n-C18:0), EC 2.7.8.8
   CDP-1,2-dioctadecanoylglycerol + L-Serine → CMP + phosphatidylserine dioctadecanoyl + 2 H+  (cytosol_0)
   Genes: unknown gene

51. Phosphatidylserine decarboxylase (n-C18:0), EC 4.1.1.65
   phosphatidylserine dioctadecanoyl + 2 H+ → phosphatidylethanolamine dioctadecanoyl + CO2  (cytosol_0)
   Genes: unknown gene

52. anteisoheptadecanoyl-CDPdiacylglycerol:sn-glycerol-3-phosphate 3-phosphatidyltransferase, EC 2.7.8.5
   Glycerol-3-phosphate + CDP-1,2-dianteisoheptadecanoylglycerol ⇌ CMP + Dianteisoheptadecanoylphosphatidylglycerophosphate  (cytosol_0)
   Genes: Carnobacterium_maltaromaticum_S47_bc42__testmultiplegenomes.RAST.CDS.2439

53. Phosphatidylglycerol synthase (n-C14:0), EC 2.7.8.5
   Glycerol-3-phosphate + CDP-1,2-ditetradecanoylglycerol ⇌ CMP + Phosphatidylglycerophosphate ditetradecanoyl  (cytosol_0)
   Genes: Carnobacterium_maltaromaticum_S47_bc42__testmultiplegenomes.RAST.CDS.2439

54. isoheptadecanoyl-CDPdiacylglycerol:sn-glycerol-3-phosphate 3-phosphatidyltransferase, EC 2.7.8.5
   Glycerol-3-phosphate + CDP-1,2-diisoheptadecanoylglycerol ⇌ CMP + Diisoheptadecanoylphosphatidylglycerophosphate  (cytosol_0)
   Genes: Carnobacterium_maltaromaticum_S47_bc42__testmultiplegenomes.RAST.CDS.2439

55. glycerol-3-phosphate acyltransferase (C16:0), EC 2.3.1.15
   2 H+ + Glycerol-3-phosphate + Palmitoyl-ACP → ACP + 1-hexadecanoyl-sn-glycerol 3-phosphate  (cytosol_0)
   Genes: Carnobacterium_maltaromaticum_S47_bc42__testmultiplegenomes.RAST.CDS.2344 or Carnobacterium_maltaromaticum_S47_bc42__testmultiplegenomes.RAST.CDS.1725

56. Lysophospholipase L1 (2-acylglycerophosphotidate, n-C16:1) (periplasm), EC 3.1.1.5
   H2O + 1-hexadec-9-enoyl-sn-glycerol 3-phosphate ⇌ 2 H+ + Glycerol-3-phosphate + hexadecenoate  (cytosol_0)
   Genes: Carnobacterium_maltaromaticum_S47_bc42__testmultiplegenomes.RAST.CDS.102

57. isotetradecanoyl-CDPdiacylglycerol:sn-glycerol-3-phosphate 3-phosphatidyltransferase, EC 2.7.8.5
   Glycerol-3-phosphate + CDP-1,2-diisotetradecanoylglycerol ⇌ CMP + Diisotetradecanoylphosphatidylglycerophosphate  (cytosol_0)
   Genes: Carnobacterium_maltaromaticum_S47_bc42__testmultiplegenomes.RAST.CDS.2439

58. Lysophospholipase L1 (2-acylglycerophosphotidate, n-C14:0) (periplasm), EC 3.1.1.5
   H2O + 1-tetradecanoyl-sn-glycerol 3-phosphate ⇌ H+ + Glycerol-3-phosphate + Myristic acid  (cytosol_0)
   Genes: Carnobacterium_maltaromaticum_S47_bc42__testmultiplegenomes.RAST.CDS.102

59. Phosphatidylglycerol synthase (n-C12:0), EC 2.7.8.5
   Glycerol-3-phosphate + CDP-1,2-didodecanoylglycerol ⇌ CMP + Phosphatidylglycerophosphate didodecanoyl  (cytosol_0)
   Genes: Carnobacterium_maltaromaticum_S47_bc42__testmultiplegenomes.RAST.CDS.2439

60. Phosphatidylglycerol synthase (n-C16:1), EC 2.7.8.5
   Glycerol-3-phosphate + CDP-1,2-dihexadec-9-enoylglycerol ⇌ CMP + Phosphatidylglycerophosphate dihexadec-9-enoyl  (cytosol_0)
   Genes: Carnobacterium_maltaromaticum_S47_bc42__testmultiplegenomes.RAST.CDS.2439

61. Lysophospholipase L2 (2-acylglycerophosphoethanolamine, n-C14:0), EC 3.1.1.5
   H2O + 2-Acyl-sn-glycero-3-phosphoethanolamine tetradecanoyl ⇌ H+ + Glycerophosphoethanolamine + Myristic acid  (cytosol_0)
   Genes: Carnobacterium_maltaromaticum_S47_bc42__testmultiplegenomes.RAST.CDS.102

62. Lysophospholipase L1 (2-acylglycerophosphoethanolamine, n-C16:1) (periplasm), EC 3.1.1.5
   H2O + 1-Acyl-sn-glycero-3-phosphoethanolamine hexadec-9-enoyl ⇌ H+ + Glycerophosphoethanolamine + hexadecenoate  (cytosol_0)
   Genes: Carnobacterium_maltaromaticum_S47_bc42__testmultiplegenomes.RAST.CDS.102

63. Lysophospholipase L2 (2-acylglycerophosphoethanolamine, n-C12:0), EC 3.1.1.5
   H2O + 2-Acyl-sn-glycero-3-phosphoethanolamine dodecanoyl ⇌ H+ + Glycerophosphoethanolamine + ddca  (cytosol_0)
   Genes: Carnobacterium_maltaromaticum_S47_bc42__testmultiplegenomes.RAST.CDS.102

64. Lysophospholipase L2 (2-acylglycerophosphoethanolamine, n-C16:0), EC 3.1.1.5
   H2O + 2-Acyl-sn-glycero-3-phosphoethanolamine (n-C16:0) ⇌ H+ + Palmitate + Glycerophosphoethanolamine  (cytosol_0)
   Genes: Carnobacterium_maltaromaticum_S47_bc42__testmultiplegenomes.RAST.CDS.102

65. Lysophospholipase L1 (2-acylglycerophosphoglycerol, n-C16:0) (periplasm), EC 3.1.1.5
   H2O + 1-Acyl-sn-glycero-3-phosphoglycerol hexadecanoyl ⇌ H+ + Palmitate + Glycerophosphoglycerol  (cytosol_0)
   Genes: Carnobacterium_maltaromaticum_S47_bc42__testmultiplegenomes.RAST.CDS.102

66. Lysophospholipase L2 (2-acylglycerophosphoglycerol, n-C16:0), EC 3.1.1.5
   H2O + 2-Acyl-sn-glycero-3-phosphoglycerol hexadecanoyl ⇌ H+ + Palmitate + Glycerophosphoglycerol  (cytosol_0)
   Genes: Carnobacterium_maltaromaticum_S47_bc42__testmultiplegenomes.RAST.CDS.102

67. Lysophospholipase L1 (2-acylglycerophosphoethanolamine, n-C16:0) (periplasm), EC 3.1.1.5
   H2O + 1-Acyl-sn-glycero-3-phosphoethanolamine hexadecanoyl ⇌ H+ + Palmitate + Glycerophosphoethanolamine  (cytosol_0)
   Genes: Carnobacterium_maltaromaticum_S47_bc42__testmultiplegenomes.RAST.CDS.102

68. Lysophospholipase L2 (2-acylglycerophosphoethanolamine, n-C18:1), EC 3.1.1.5
   H2O + 2-Acyl-sn-glycero-3-phosphoethanolamine octadec-11-enoyl ⇌ H+ + Glycerophosphoethanolamine + octadecenoate  (cytosol_0)
   Genes: Carnobacterium_maltaromaticum_S47_bc42__testmultiplegenomes.RAST.CDS.102

69. Lysophospholipase L2 (2-acylglycerophosphoethanolamine, n-C18:0), EC 3.1.1.5
   H2O + 2-Acyl-sn-glycero-3-phosphoethanolamine (n-C18:0) ⇌ H+ + Glycerophosphoethanolamine + ocdca  (cytosol_0)
   Genes: Carnobacterium_maltaromaticum_S47_bc42__testmultiplegenomes.RAST.CDS.102

70. Lysophospholipase L1 (2-acylglycerophosphoethanolamine, n-C14:0) (periplasm), EC 3.1.1.5
   H2O + 1-Acyl-sn-glycero-3-phosphoethanolamine tetradecanoyl ⇌ H+ + Glycerophosphoethanolamine + Myristic acid  (cytosol_0)
   Genes: Carnobacterium_maltaromaticum_S47_bc42__testmultiplegenomes.RAST.CDS.102

71. Lysophospholipase L1 (2-acylglycerophosphoethanolamine, n-C12:0) (periplasm), EC 3.1.1.5
   H2O + 1-Acyl-sn-glycero-3-phosphoethanolamine dodecanoyl ⇌ H+ + Glycerophosphoethanolamine + ddca  (cytosol_0)
   Genes: Carnobacterium_maltaromaticum_S47_bc42__testmultiplegenomes.RAST.CDS.102

72. Lysophospholipase L1 (2-acylglycerophosphoethanolamine, n-C14:1) (periplasm), EC 3.1.1.5
   H2O + 1-Acyl-sn-glycero-3-phosphoethanolamine tetradec-7-enoyl ⇌ H+ + Glycerophosphoethanolamine + tetradecenoate  (cytosol_0)
   Genes: Carnobacterium_maltaromaticum_S47_bc42__testmultiplegenomes.RAST.CDS.102

73. Lysophospholipase L2 (2-acylglycerophosphoethanolamine, n-C16:1), EC 3.1.1.5
   H2O + 2-Acyl-sn-glycero-3-phosphoethanolamine hexadec-9-enoyl ⇌ H+ + Glycerophosphoethanolamine + hexadecenoate  (cytosol_0)
   Genes: Carnobacterium_maltaromaticum_S47_bc42__testmultiplegenomes.RAST.CDS.102

74. Lysophospholipase L1 (2-acylglycerophosphoglycerol, n-C16:1) (periplasm), EC 3.1.1.5
   H2O + 1-Acyl-sn-glycero-3-phosphoglycerol hexadec-9-enoyl ⇌ H+ + Glycerophosphoglycerol + hexadecenoate  (cytosol_0)
   Genes: Carnobacterium_maltaromaticum_S47_bc42__testmultiplegenomes.RAST.CDS.102

75. Glycerophosphodiester phosphodiesterase (Glycerophosphoglycerol), EC 3.1.4.46
   H2O + Glycerophosphoglycerol → H+ + Glycerol-3-phosphate + Glycerol  (cytosol_0)
   Genes: Carnobacterium_maltaromaticum_S47_bc42__testmultiplegenomes.RAST.CDS.1955 or Carnobacterium_maltaromaticum_S47_bc42__testmultiplegenomes.RAST.CDS.3570 or Carnobacterium_maltaromaticum_S47_bc42__testmultiplegenomes.RAST.CDS.2364 or Carnobacterium_maltaromaticum_S47_bc42__testmultiplegenomes.RAST.CDS.784 or Carnobacterium_maltaromaticum_S47_bc42__testmultiplegenomes.RAST.CDS.3569 or Carnobacterium_maltaromaticum_S47_bc42__testmultiplegenomes.RAST.CDS.2363 or Carnobacterium_maltaromaticum_S47_bc42__testmultiplegenomes.RAST.CDS.3571 or Carnobacterium_maltaromaticum_S47_bc42__testmultiplegenomes.RAST.CDS.785

76. Lysophospholipase L2 (2-acylglycerophosphoglycerol, n-C12:0), EC 3.1.1.5
   H2O + 2-Acyl-sn-glycero-3-phosphoglycerol dodecanoyl ⇌ H+ + ddca + Glycerophosphoglycerol  (cytosol_0)
   Genes: Carnobacterium_maltaromaticum_S47_bc42__testmultiplegenomes.RAST.CDS.102

77. Lysophospholipase L1 (2-acylglycerophosphoglycerol, n-C12:0) (periplasm), EC 3.1.1.5
   H2O + 1-Acyl-sn-glycero-3-phosphoglycerol dodecanoyl ⇌ H+ + ddca + Glycerophosphoglycerol  (cytosol_0)
   Genes: Carnobacterium_maltaromaticum_S47_bc42__testmultiplegenomes.RAST.CDS.102

78. Lysophospholipase L1 (2-acylglycerophosphoglycerol, n-C18:0) (periplasm), EC 3.1.1.5
   H2O + 1-Acyl-sn-glycero-3-phosphoglycerol octadecanoyl ⇌ H+ + ocdca + Glycerophosphoglycerol  (cytosol_0)
   Genes: Carnobacterium_maltaromaticum_S47_bc42__testmultiplegenomes.RAST.CDS.102

79. Lysophospholipase L2 (2-acylglycerophosphoglycerol, n-C18:0), EC 3.1.1.5
   H2O + 2-Acyl-sn-glycero-3-phosphoglycerol octadecanoyl ⇌ H+ + ocdca + Glycerophosphoglycerol  (cytosol_0)
   Genes: Carnobacterium_maltaromaticum_S47_bc42__testmultiplegenomes.RAST.CDS.102

80. Lysophospholipase L1 (2-acylglycerophosphoglycerol, n-C14:1) (periplasm), EC 3.1.1.5
   H2O + 1-Acyl-sn-glycero-3-phosphoglycerol tetradec-7-enoyl ⇌ H+ + Glycerophosphoglycerol + tetradecenoate  (cytosol_0)
   Genes: Carnobacterium_maltaromaticum_S47_bc42__testmultiplegenomes.RAST.CDS.102

81. Lysophospholipase L2 (2-acylglycerophosphoglycerol, n-C14:0), EC 3.1.1.5
   H2O + 2-Acyl-sn-glycero-3-phosphoglycerol tetradecanoyl ⇌ H+ + Glycerophosphoglycerol + Myristic acid  (cytosol_0)
   Genes: Carnobacterium_maltaromaticum_S47_bc42__testmultiplegenomes.RAST.CDS.102

82. Lysophospholipase L2 (2-acylglycerophosphoglycerol, n-C18:1), EC 3.1.1.5
   H2O + 2-Acyl-sn-glycero-3-phosphoglycerol octadec-11-enoyl ⇌ H+ + Glycerophosphoglycerol + octadecenoate  (cytosol_0)
   Genes: Carnobacterium_maltaromaticum_S47_bc42__testmultiplegenomes.RAST.CDS.102

83. Lysophospholipase L1 (2-acylglycerophosphoglycerol, n-C14:0) (periplasm), EC 3.1.1.5
   H2O + 1-Acyl-sn-glycero-3-phosphoglycerol tetradecanoyl ⇌ H+ + Glycerophosphoglycerol + Myristic acid  (cytosol_0)
   Genes: Carnobacterium_maltaromaticum_S47_bc42__testmultiplegenomes.RAST.CDS.102

84. Lysophospholipase L1 (2-acylglycerophosphoglycerol, n-C18:1) (periplasm), EC 3.1.1.5
   H2O + 1-Acyl-sn-glycero-3-phosphoglycerol octadec-11-enoyl ⇌ H+ + Glycerophosphoglycerol + octadecenoate  (cytosol_0)
   Genes: Carnobacterium_maltaromaticum_S47_bc42__testmultiplegenomes.RAST.CDS.102

85. Lysophospholipase L2 (2-acylglycerophosphoglycerol, n-C16:1), EC 3.1.1.5
   H2O + 2-Acyl-sn-glycero-3-phosphoglycerol hexadec-9-enoyl ⇌ H+ + Glycerophosphoglycerol + hexadecenoate  (cytosol_0)
   Genes: Carnobacterium_maltaromaticum_S47_bc42__testmultiplegenomes.RAST.CDS.102

86. fatty-acid--CoA ligase (hexadecenoate), peroxisomal
   ATP + CoA + hexadecenoate → PPi + AMP + Hexadecenoyl-CoA  (cytosol_0)
   Genes: Carnobacterium_maltaromaticum_S47_bc42__testmultiplegenomes.RAST.CDS.195

87. fatty-acid--CoA ligase (octadecenoate)
   ATP + CoA + octadecenoate → PPi + AMP + Octadecenoyl-CoA  (cytosol_0)
   Genes: Carnobacterium_maltaromaticum_S47_bc42__testmultiplegenomes.RAST.CDS.195

88. DNA replication
   → DNA replication  (cytosol_0)
   Genes: (Carnobacterium_maltaromaticum_S47_bc42__testmultiplegenomes.RAST.CDS.2215 or Carnobacterium_maltaromaticum_S47_bc42__testmultiplegenomes.RAST.CDS.2214) or ((Carnobacterium_maltaromaticum_S47_bc42__testmultiplegenomes.RAST.CDS.2999 or Carnobacterium_maltaromaticum_S47_bc42__testmultiplegenomes.RAST.CDS.11 or Carnobacterium_maltaromaticum_S47_bc42__testmultiplegenomes.RAST.CDS.954) and Carnobacterium_maltaromaticum_S47_bc42__testmultiplegenomes.RAST.CDS.1864 and Carnobacterium_maltaromaticum_S47_bc42__testmultiplegenomes.RAST.CDS.1623 and Carnobacterium_maltaromaticum_S47_bc42__testmultiplegenomes.RAST.CDS.1776 and Carnobacterium_maltaromaticum_S47_bc42__testmultiplegenomes.RAST.CDS.1763 and Carnobacterium_maltaromaticum_S47_bc42__testmultiplegenomes.RAST.CDS.1 and (Carnobacterium_maltaromaticum_S47_bc42__testmultiplegenomes.RAST.CDS.1727 or Carnobacterium_maltaromaticum_S47_bc42__testmultiplegenomes.RAST.CDS.322) and Carnobacterium_maltaromaticum_S47_bc42__testmultiplegenomes.RAST.CDS.2 and (Carnobacterium_maltaromaticum_S47_bc42__testmultiplegenomes.RAST.CDS.6 or Carnobacterium_maltaromaticum_S47_bc42__testmultiplegenomes.RAST.CDS.5) and Carnobacterium_maltaromaticum_S47_bc42__testmultiplegenomes.RAST.CDS.1344 and (Carnobacterium_maltaromaticum_S47_bc42__testmultiplegenomes.RAST.CDS.3882 or Carnobacterium_maltaromaticum_S47_bc42__testmultiplegenomes.RAST.CDS.3884 or Carnobacterium_maltaromaticum_S47_bc42__testmultiplegenomes.RAST.CDS.3883) and Carnobacterium_maltaromaticum_S47_bc42__testmultiplegenomes.RAST.CDS.3869 and Carnobacterium_maltaromaticum_S47_bc42__testmultiplegenomes.RAST.CDS.1704 and Carnobacterium_maltaromaticum_S47_bc42__testmultiplegenomes.RAST.CDS.1775 and (Carnobacterium_maltaromaticum_S47_bc42__testmultiplegenomes.RAST.CDS.8 or Carnobacterium_maltaromaticum_S47_bc42__testmultiplegenomes.RAST.CDS.7 or Carnobacterium_maltaromaticum_S47_bc42__testmultiplegenomes.RAST.CDS.9) and Carnobacterium_maltaromaticum_S47_bc42__testmultiplegenomes.RAST.CDS.1789) or (Carnobacterium_maltaromaticum_S47_bc42__testmultiplegenomes.RAST.CDS.2029 or Carnobacterium_maltaromaticum_S47_bc42__testmultiplegenomes.RAST.CDS.2030)

89. aminopeptidase, EC 3.4.13.18
   H2O + gly-asp-L ⇌ Glycine + L-Aspartate  (cytosol_0)
   Genes: (Carnobacterium_maltaromaticum_S47_bc42__testmultiplegenomes.RAST.CDS.2881 or Carnobacterium_maltaromaticum_S47_bc42__testmultiplegenomes.RAST.CDS.922) or Carnobacterium_maltaromaticum_S47_bc42__testmultiplegenomes.RAST.CDS.2486

90. Gly-Phe aminopeptidase, EC 3.4.11.2
   H2O + Gly-Phe ⇌ Glycine + L-Phenylalanine  (cytosol_0)
   Genes: (Carnobacterium_maltaromaticum_S47_bc42__testmultiplegenomes.RAST.CDS.922 or Carnobacterium_maltaromaticum_S47_bc42__testmultiplegenomes.RAST.CDS.2881) or Carnobacterium_maltaromaticum_S47_bc42__testmultiplegenomes.RAST.CDS.2486

91. aminopeptidase, EC 3.4.13.18
   H2O + L-alanylglycine ⇌ Glycine + L-Alanine  (cytosol_0)
   Genes: (Carnobacterium_maltaromaticum_S47_bc42__testmultiplegenomes.RAST.CDS.2881 or Carnobacterium_maltaromaticum_S47_bc42__testmultiplegenomes.RAST.CDS.922) or Carnobacterium_maltaromaticum_S47_bc42__testmultiplegenomes.RAST.CDS.2486

92. Gly-Try aminopeptidase, EC 3.4.11.2
   H2O + Gly-Tyr ⇌ Glycine + L-Tyrosine  (cytosol_0)
   Genes: (Carnobacterium_maltaromaticum_S47_bc42__testmultiplegenomes.RAST.CDS.2881 or Carnobacterium_maltaromaticum_S47_bc42__testmultiplegenomes.RAST.CDS.922) or Carnobacterium_maltaromaticum_S47_bc42__testmultiplegenomes.RAST.CDS.2486

93. aminopeptidase, EC 3.4.13.18
   H2O + Gly-Gln ⇌ Glycine + L-Glutamine  (cytosol_0)
   Genes: (Carnobacterium_maltaromaticum_S47_bc42__testmultiplegenomes.RAST.CDS.922 or Carnobacterium_maltaromaticum_S47_bc42__testmultiplegenomes.RAST.CDS.2881) or Carnobacterium_maltaromaticum_S47_bc42__testmultiplegenomes.RAST.CDS.2486